1120942.4 (emmamglass/ProbioticsAndWomensHealth): Pantothenate and CoA biosynthesis
Organism: Schaalia georgiae DSM 6843
13 reactions and 14 genes.
The model file names no subsystems; reactions are grouped by the subsystem or pathway that their identifiers have in BiGG, VMH, KEGG or MetaCyc, so a group may be only a fragment of its pathway.
The model names genes by KEGG entries, such as sdz:Asd1617_00381. These are probably homologs, not this organism's own genes.

- Pantoate + NADP <=> 2-Dehydropantoate + NADPH + H+ in the cytosol. (R)-Pantoate:NADP+ 2-oxidoreductase (EC 1.1.1.169), encoded by sdz:Asd1617_00381 or air:NCTC12972_00869.
- H2O + 3-Methyl-2-oxobutanoate + 5-10-Methylenetetrahydrofolate <=> Tetrahydrofolate + 2-Dehydropantoate in the cytosol. 3-CH3-2-OXOBUTANOATE-OH-CH3-XFER-RXN (EC 2.1.2.11), encoded by soo:FBF35_04865.
- Pantetheine + ATP <=> Phosphopantetheine + ADP + H+ in the cytosol. ATP:pantothenate 4'-phosphotransferase (EC 2.7.1.33, 2.7.1.34), encoded by amy:ADJ76_00545 or cms:CMS2660.
- ATP + Phosphopantetheine => Dephospho-CoA + PPi in the cytosol. Pantetheine-Phosphate Adenylyltransferase (EC 2.7.7.3), encoded by soo:FBF35_06395.
- ATP + Dephospho-CoA => ADP + CoA + H+ in the cytosol. Dephospho-Coa Kinase (EC 2.7.1.24), encoded by amy:ADJ76_02915.
- PAN + ATP <=> 4-phosphopantothenate + ADP + H+ in the cytosol. ATP:pantothenate 4'-phosphotransferase (EC 2.7.1.33), encoded by amy:ADJ76_00545 or cms:CMS2660.
- 4-phosphopantothenate + CTP + L-Cysteine => PPi + CMP + 2 H+ + (R)-4'-Phosphopantothenoyl-L-cysteine in the cytosol. (R)-4'-Phosphopantothenate:L-Cysteine Ligase (EC 6.3.2.5), encoded by amy:ADJ76_03215.
- N-Pantothenoylcysteine + ATP <=> (R)-4'-Phosphopantothenoyl-L-cysteine + ADP + H+ in the cytosol. ATP:pantothenate 4'-phosphotransferase (EC 2.7.1.33), encoded by amy:ADJ76_00545 or cms:CMS2660.
- (R)-4'-Phosphopantothenoyl-L-cysteine + H+ => CO2 + Phosphopantetheine in the cytosol. N-[(R)-4'-Phosphopantothenoyl]-L-cysteine carboxy-lyase (EC 4.1.1.36), encoded by amy:ADJ76_03215.
- apo-ACP + CoA <=> Adenosine 3-5-bisphosphate + ACP in the cytosol. CoA:apo-[acyl-carrier-protein] pantetheinephosphotransferase (EC 2.7.8.-, 2.7.8.7), encoded by soo:FBF35_04410 or paus:NCTC13651_00682.
- 2 Pyruvate + H+ => CO2 + ALCTT in the cytosol. Acetolactate Synthase (EC 2.2.1.6), encoded by soo:FBF35_06850 or soo:FBF35_06855.
- ALCTT + NADPH + H+ <=> NADP + 2,3-Dihydroxy-isovalerate in the cytosol. 2,3-Dihydroxy-3-Methylbutanoate:Nadp+ Oxidoreductase (Isomerizing) (EC 1.1.1.86), encoded by soo:FBF35_06845.
- 2,3-Dihydroxy-isovalerate => H2O + 3-Methyl-2-oxobutanoate in the cytosol. 2,3-Dihydroxy-3-methylbutanoate hydro-lyase (EC 4.2.1.9), encoded by soo:FBF35_03675.